Valine, leucine, and isoleucine metabolism in Enterococcus faecium E6045
Subsystem of AGORA2 Enterococcus faecium E6045, a genome-scale metabolic model of Enterococcus faecium E6045, version 2.01. It holds 7 reactions and 4 genes.

1. pyruvatethiamin diphosphate acetaldehydetransferase, EC 2.2.1.6
   H+ + Pyruvate + Thiamine diphosphate => CO2 + Hydroxy ethyl Thiamin diphosphate  (cytosol)
   Genes: OMC_RS16015 or (OMC_RS13485 and OMC_RS13480)

2. Isoleucine Transaminase, EC 2.6.1.42
   2-Oxoglutarate + L-isoleucine <=> 3-methyl-2-oxopentanoate + L-glutamate  (cytosol)
   Genes: 1138936.3.1389_18.peg

3. 2-oxoisovalerate dehydrogenase (acylating; 3-methyl-2-oxopentanoate), EC 1.2.1.25
   3-methyl-2-oxopentanoate + CoA + NAD+ => 2-methylbutanoyl-CoA(4-) + CO2 + NADH  (cytosol)

4. Leucine Transaminase, EC 2.6.1.42, 2.6.1.6, 2.6.1.67
   2-Oxoglutarate + L-leucine <=> 4-methyl-2-oxopentanoate + L-glutamate  (cytosol)
   Genes: 1138936.3.1389_18.peg

5. 2-oxoisovalerate dehydrogenase (acylating; 4-methyl-2-oxopentaoate), EC 1.2.1.25
   4-methyl-2-oxopentanoate + CoA + NAD+ <=> CO2 + Isovaleryl-CoA + NADH  (cytosol)

6. Valine Transaminase, EC 2.6.1.42, 2.6.1.6
   2-Oxoglutarate + L-valine <=> 3-methyl-2-oxobutanoate + L-glutamate  (cytosol)
   Genes: 1138936.3.1389_18.peg

7. Lipoamide synthase, EC 1.2.4.1
   S-Acetyldihydrolipoamide + Thiamine diphosphate => Hydroxy ethyl Thiamin diphosphate + lipoamide  (cytosol)
   Genes: OMC_RS13485 and OMC_RS13480